ModelinRefCondition_sqdg183_9_12_15_c (bgoli/cbmpy-dev): Galactolipids metabolism
Organism: an organism or community that the file does not name
23 reactions.
The model file names no subsystems; reactions are grouped by the subsystem or pathway that their identifiers have in BiGG, VMH, KEGG or MetaCyc, so a group may be only a fragment of its pathway.

1. Phosphatidate phosphatase (n-C18_3) (PAPA183_6_9_12)
   H2O + 1,2-dioctadec-6-9-12-trienoyl-sn-glycerol 3-phosphate => Phosphate + 1,2-Diacyl-sn-glycerol (dioctadec-6-9-12-trienoyl, n-C18_3)  (cytosol)

2. UDPgalactose_1,2-diacylglycerol 3-beta-D-galactosyltransferase (n-C18_3) (MGDG183_6_9_12)
   UDPgalactose + 1,2-Diacyl-sn-glycerol (dioctadec-6-9-12-trienoyl, n-C18_3) => H+ + UDP + 1,2-Diacyl-3-beta-D-galactosyl-sn-glycerol (n-C18_3)  (cytosol)

3. digalactosyldiacylglycerol synthase (n-C18_3) (DGDG183_6_9_12)
   UDPgalactose + 1,2-Diacyl-3-beta-D-galactosyl-sn-glycerol (n-C18_3) => UDP + Digalactosyl-diacylglycerol(n-C18_3)  (cytosol)

4. Phosphatidate phosphatase (n-C18_1) (PAPA181_9)
   H2O + 1,2-dioctadec-9-enoyl-sn-glycerol 3-phosphate => Phosphate + 1,2-Diacyl-sn-glycerol (dioctadec-9-enoyl, n-C18_1)  (cytosol)

5. UDPgalactose_1,2-diacylglycerol 3-beta-D-galactosyltransferase (n-C18_1) (MGDG181_9)
   UDPgalactose + 1,2-Diacyl-sn-glycerol (dioctadec-9-enoyl, n-C18_1) => H+ + UDP + 1,2-Diacyl-3-beta-D-galactosyl-sn-glycerol (n-C18_1)  (cytosol)

6. digalactosyldiacylglycerol synthase (n-C18_1) (DGDG181_9)
   UDPgalactose + 1,2-Diacyl-3-beta-D-galactosyl-sn-glycerol (n-C18_1) => UDP + Digalactosyl-diacylglycerol(n-C18_1)  (cytosol)

7. Phosphatidate phosphatase (n-C18_4) (PAPA184_6_9_12_15)
   H2O + 1,2-dioctadec-6-9-12-15-tetraenoyl-sn-glycerol 3-phosphate => Phosphate + 1,2-Diacyl-sn-glycerol (dioctadec-6-9-12-15-tetraenoyl, n-C18_4)  (cytosol)

8. UDPgalactose_1,2-diacylglycerol 3-beta-D-galactosyltransferase (n-C18_4) (MGDG184_6_9_12_15)
   UDPgalactose + 1,2-Diacyl-sn-glycerol (dioctadec-6-9-12-15-tetraenoyl, n-C18_4) => H+ + UDP + 1,2-Diacyl-3-beta-D-galactosyl-sn-glycerol (n-C18_4)  (cytosol)

9. digalactosyldiacylglycerol synthase (n-C18_4) (DGDG184_6_9_12_15)
   UDPgalactose + 1,2-Diacyl-3-beta-D-galactosyl-sn-glycerol (n-C18_4) => UDP + Digalactosyl-diacylglycerol(n-C18_4)  (cytosol)

10. Phosphatidate phosphatase (n-C18_2) (PAPA182_9_12)
   H2O + 1,2-dioctadec-9-12-dienoyl-sn-glycerol 3-phosphate => Phosphate + 1,2-Diacyl-sn-glycerol (dioctadec-9-12-dienoyl, n-C18_2)  (cytosol)

11. UDPgalactose_1,2-diacylglycerol 3-beta-D-galactosyltransferase (n-C18_2) (MGDG182_9_12)
   UDPgalactose + 1,2-Diacyl-sn-glycerol (dioctadec-9-12-dienoyl, n-C18_2) => H+ + UDP + 1,2-Diacyl-3-beta-D-galactosyl-sn-glycerol (n-C18_2)  (cytosol)

12. digalactosyldiacylglycerol synthase (n-C18_2) (DGDG182_9_12)
   UDPgalactose + 1,2-Diacyl-3-beta-D-galactosyl-sn-glycerol (n-C18_2) => UDP + Digalactosyl-diacylglycerol(n-C18_2)  (cytosol)

13. UDPgalactose_1,2-diacylglycerol 3-beta-D-galactosyltransferase (n-C16_0) (MGDG160)
   UDPgalactose + 1,2-Diacyl-sn-glycerol (dihexadecanoyl, n-C16_0) => H+ + 1,2-Diacyl-3-beta-D-galactosyl-sn-glycerol (n-C16) + UDP  (cytosol)

14. digalactosyldiacylglycerol synthase (n-C16_0) (DGDG160)
   UDPgalactose + 1,2-Diacyl-3-beta-D-galactosyl-sn-glycerol (n-C16) => Digalactosyl-diacylglycerol(n-C16) + UDP  (cytosol)

15. UDPgalactose_1,2-diacylglycerol 3-beta-D-galactosyltransferase (n-C16_1) (MGDG161)
   UDPgalactose + 1,2-Diacyl-sn-glycerol (dihexadec-9-enoyl, n-C16_1) => H+ + UDP + 1,2-Diacyl-3-beta-D-galactosyl-sn-glycerol (n-C16_1)  (cytosol)

16. digalactosyldiacylglycerol synthase (n-C16_1) (DGDG161)
   UDPgalactose + 1,2-Diacyl-3-beta-D-galactosyl-sn-glycerol (n-C16_1) => UDP + Digalactosyl-diacylglycerol(n-C16_1)  (cytosol)

17. UDPgalactose_1,2-diacylglycerol 3-beta-D-galactosyltransferase (n-C18_1) (MGDG181)
   UDPgalactose + 1,2-Diacyl-sn-glycerol (dioctadec-11-enoyl, n-C18_1) => H+ + UDP + 1,2-Diacyl-3-beta-D-galactosyl-sn-glycerol (n-C18_1)  (cytosol)

18. digalactosyldiacylglycerol synthase (n-C18_1) (DGDG181)
   UDPgalactose + 1,2-Diacyl-3-beta-D-galactosyl-sn-glycerol (n-C18_1) => UDP + Digalactosyl-diacylglycerol(n-C18_1)  (cytosol)

19. UDPgalactose_1,2-diacylglycerol 3-beta-D-galactosyltransferase (n-C18_0) (MGDG180)
   UDPgalactose + 1,2-Diacyl-sn-glycerol (dioctadecanoyl, n-C18_0) => H+ + UDP + 1,2-Diacyl-3-beta-D-galactosyl-sn-glycerol (n-C18_0)  (cytosol)

20. digalactosyldiacylglycerol synthase (n-C18_0) (DGDG180)
   UDPgalactose + 1,2-Diacyl-3-beta-D-galactosyl-sn-glycerol (n-C18_0) => UDP + Digalactosyl-diacylglycerol(n-C18_0)  (cytosol)

21. Phosphatidate phosphatase (n-C18_3) (PAPA183_9_12_15)
   H2O + 1,2-dioctadec-9-12-15-trienoyl-sn-glycerol 3-phosphate => Phosphate + 1,2-Diacyl-sn-glycerol (dioctadec-9-12-15-trienoyl, n-C18_3)  (cytosol)

22. UDPgalactose_1,2-diacylglycerol 3-beta-D-galactosyltransferase (n-C18_3) (MGDG183_9_12_15)
   UDPgalactose + 1,2-Diacyl-sn-glycerol (dioctadec-9-12-15-trienoyl, n-C18_3) => H+ + UDP + 1,2-Diacyl-3-beta-D-galactosyl-sn-glycerol (n-C18_3)  (cytosol)

23. digalactosyldiacylglycerol synthase (n-C18_3) (DGDG183_9_12_15)
   UDPgalactose + 1,2-Diacyl-3-beta-D-galactosyl-sn-glycerol (n-C18_3) => UDP + Digalactosyl-diacylglycerol(n-C18_3)  (cytosol)